Pathway: Biosynthesis of amino acids - Debaryomyces hansenii
KEGG pathway dha01230
Organism: Debaryomyces hansenii (Eukaryotes > Fungi > Ascomycetes > Pichiomycetes)
Derived from the reference map by orthology, which does not show that the pathway is active here.
Class: Pathway map

This map presents a modular architecture of the biosynthesis pathways of twenty amino acids, which may be viewed as consisting of the core part and its extensions. The core part is the KEGG module for conversion of three-carbon compounds from glyceraldehyde-3P to pyruvate, together with the pathways around serine and glycine. This KEGG module is the most conserved one in the KEGG MODULE database and is found in almost all the completely sequenced genomes. The extensions are the pathways containing the reaction modules RM001, RM033, RM032, and RM002 for biosynthesis of branched-chain amino acids (left) and basic amino acids (bottom), and the pathways for biosynthesis of histidine and aromatic amino acids (top right). It is interesting to note that the so-called essential amino acids that cannot be synthesized in human and other organisms generally appear in these extensions. Furthermore, the bottom extension of basic amino acids appears to be most divergent containing multiple pathways for lysine biosynthesis and multiple gene sets for arginine biosynthesis.

Valine/isoleucine biosynthesis, pyruvate => valine / 2-oxobutanoate => isoleucine (module M00019, complete in this genome):
(1) Pyruvate => (S)-2-Acetolactate. (S)-2-Acetolactate + CO2 <=> 2 Pyruvate (R00226, EC 2.2.1.6). Catalysed by acetolactate synthase I/II/III large subunit: DEHA2G02134g; acetolactate synthase I/III small subunit: DEHA2E21604g.
(2) (S)-2-Acetolactate <=> 3-Hydroxy-3-methyl-2-oxobutanoic acid (R05071, EC 1.1.1.86). Catalysed by ketol-acid reductoisomerase: DEHA2F09570g.
(3) 3-Hydroxy-3-methyl-2-oxobutanoic acid => (R)-2,3-Dihydroxy-3-methylbutanoate. (R)-2,3-Dihydroxy-3-methylbutanoate + NADP+ <=> 3-Hydroxy-3-methyl-2-oxobutanoic acid + NADPH + H+ (R04440, EC 1.1.1.86). Catalysed by ketol-acid reductoisomerase: DEHA2F09570g.
- Alternative to steps 2-3: (S)-2-Acetolactate => (R)-2,3-Dihydroxy-3-methylbutanoate. (R)-2,3-Dihydroxy-3-methylbutanoate + NADP+ <=> (S)-2-Acetolactate + NADPH + H+ (R04439, EC 1.1.1.86). Catalysed by ketol-acid reductoisomerase: DEHA2F09570g.
(4) (R)-2,3-Dihydroxy-3-methylbutanoate => 3-Methyl-2-oxobutanoic acid. (R)-2,3-Dihydroxy-3-methylbutanoate <=> 3-Methyl-2-oxobutanoic acid + H2O (R04441, EC 4.2.1.9). Catalysed by dihydroxy-acid dehydratase: DEHA2D14124g.
(5) 3-Methyl-2-oxobutanoic acid <=> L-Valine. L-Valine + 2-Oxoglutarate <=> 3-Methyl-2-oxobutanoic acid + L-Glutamate (R01214, EC 2.6.1.42). Catalysed by branched-chain amino acid aminotransferase: DEHA2D06952g.
(6) New starting compound: 2-Oxobutanoate => (S)-2-Aceto-2-hydroxybutanoate. Pyruvate + 2-Oxobutanoate <=> (S)-2-Aceto-2-hydroxybutanoate + CO2 (R08648, EC 2.2.1.6). Catalysed by acetolactate synthase I/II/III large subunit: DEHA2G02134g; acetolactate synthase I/III small subunit: DEHA2E21604g.
(7) (S)-2-Aceto-2-hydroxybutanoate <=> (R)-3-Hydroxy-3-methyl-2-oxopentanoate (R05069, EC 1.1.1.86). Catalysed by ketol-acid reductoisomerase: DEHA2F09570g.
(8) (R)-3-Hydroxy-3-methyl-2-oxopentanoate => (R)-2,3-Dihydroxy-3-methylpentanoate. (R)-2,3-Dihydroxy-3-methylpentanoate + NADP+ <=> (R)-3-Hydroxy-3-methyl-2-oxopentanoate + NADPH + H+ (R05068, EC 1.1.1.86). Catalysed by ketol-acid reductoisomerase: DEHA2F09570g.
(9) (R)-2,3-Dihydroxy-3-methylpentanoate => (S)-3-Methyl-2-oxopentanoic acid. (R)-2,3-Dihydroxy-3-methylpentanoate <=> (S)-3-Methyl-2-oxopentanoic acid + H2O (R05070, EC 4.2.1.9). Catalysed by dihydroxy-acid dehydratase: DEHA2D14124g.
(10) (S)-3-Methyl-2-oxopentanoic acid <=> L-Isoleucine. L-Isoleucine + 2-Oxoglutarate <=> (S)-3-Methyl-2-oxopentanoic acid + L-Glutamate (R02199, EC 2.6.1.42). Catalysed by branched-chain amino acid aminotransferase: DEHA2D06952g.

Methionine biosynthesis, aspartate => homoserine => methionine (module M00017, complete in this genome):
(1) L-Aspartate => 4-Phospho-L-aspartate. ATP + L-Aspartate <=> ADP + 4-Phospho-L-aspartate (R00480, EC 2.7.2.4). Catalysed by aspartate kinase: DEHA2C07282g.
(2) 4-Phospho-L-aspartate => L-Aspartate 4-semialdehyde. L-Aspartate 4-semialdehyde + Orthophosphate + NADP+ <=> 4-Phospho-L-aspartate + NADPH + H+ (R02291, EC 1.2.1.11). Catalysed by aspartate-semialdehyde dehydrogenase: DEHA2D11396g.
(3) L-Aspartate 4-semialdehyde => L-Homoserine. L-Homoserine + NAD+ <=> L-Aspartate 4-semialdehyde + NADH + H+ (R01773, EC 1.1.1.3). Catalysed by homoserine dehydrogenase: DEHA2F01298g. Alternatively: L-Homoserine + NADP+ <=> L-Aspartate 4-semialdehyde + NADPH + H+ (R01775, EC 1.1.1.3). Catalysed by homoserine dehydrogenase: DEHA2F01298g.
(4) L-Homoserine => O-Succinyl-L-homoserine. Succinyl-CoA + L-Homoserine <=> CoA + O-Succinyl-L-homoserine (R01777, EC 2.3.1.46). Catalysed by homoserine O-acetyltransferase/O-succinyltransferase: DEHA2E23716g.
(5) O-Succinyl-L-homoserine => L-Cystathionine. O-Succinyl-L-homoserine + L-Cysteine <=> L-Cystathionine + Succinate (R03260, EC 2.5.1.48). Catalysed by cystathionine gamma-synthase: DEHA2D09350g.
(6) From the product of step 3: L-Homoserine => O-Phospho-L-homoserine. ATP + L-Homoserine <=> ADP + O-Phospho-L-homoserine (R01771, EC 2.7.1.39). Catalysed by homoserine kinase: DEHA2E19294g.
(7) O-Phospho-L-homoserine => L-Cystathionine. Reaction R13363. No gene is listed for this step.
(8) L-Cystathionine => L-Homocysteine. L-Cystathionine + H2O <=> L-Homocysteine + Ammonia + Pyruvate (R01286, EC 4.4.1.13). Catalysed by cysteine-S-conjugate beta-lyase: DEHA2A06798g.
(9) L-Homocysteine => L-Methionine. 5-Methyltetrahydropteroyltri-L-glutamate + L-Homocysteine <=> Tetrahydropteroyltri-L-glutamate + L-Methionine (R04405, EC 2.1.1.14). Catalysed by 5-methyltetrahydropteroyltriglutamate--homocysteine methyltransferase: DEHA2A07414g.

Histidine biosynthesis, PRPP => histidine (module M00026, complete in this genome):
(1) 5-Phospho-alpha-D-ribose 1-diphosphate => 1-(5-Phospho-D-ribosyl)-ATP. 1-(5-Phospho-D-ribosyl)-ATP + Diphosphate <=> ATP + 5-Phospho-alpha-D-ribose 1-diphosphate (R01071, EC 2.4.2.17). Catalysed by ATP phosphoribosyltransferase: DEHA2D13772g.
(2) 1-(5-Phospho-D-ribosyl)-ATP => Phosphoribosyl-AMP. 1-(5-Phospho-D-ribosyl)-ATP + H2O <=> Phosphoribosyl-AMP + Diphosphate (R04035, EC 3.6.1.31). Catalysed by phosphoribosyl-ATP pyrophosphohydrolase / phosphoribosyl-AMP cyclohydrolase / histidinol dehydrogenase: DEHA2F09086g.
(3) Phosphoribosyl-AMP => 5-(5-Phospho-D-ribosylaminoformimino)-1-(5-phosphoribosyl)-imidazole-4-carboxamide. Phosphoribosyl-AMP + H2O <=> 5-(5-Phospho-D-ribosylaminoformimino)-1-(5-phosphoribosyl)-imidazole-4-carboxamide (R04037, EC 3.5.4.19). Catalysed by phosphoribosyl-ATP pyrophosphohydrolase / phosphoribosyl-AMP cyclohydrolase / histidinol dehydrogenase: DEHA2F09086g.
(4) 5-(5-Phospho-D-ribosylaminoformimino)-1-(5-phosphoribosyl)-imidazole-4-carboxamide <=> N-(5'-Phospho-D-1'-ribulosylformimino)-5-amino-1-(5''-phospho-D-ribosyl)-4-imidazolecarboxamide (R04640, EC 5.3.1.16). Catalysed by phosphoribosylformimino-5-aminoimidazole carboxamide ribotide isomerase: DEHA2C07568g.
(5) N-(5'-Phospho-D-1'-ribulosylformimino)-5-amino-1-(5''-phospho-D-ribosyl)-4-imidazolecarboxamide => D-erythro-1-(Imidazol-4-yl)glycerol 3-phosphate. N-(5'-Phospho-D-1'-ribulosylformimino)-5-amino-1-(5''-phospho-D-ribosyl)-4-imidazolecarboxamide + L-Glutamine <=> D-erythro-1-(Imidazol-4-yl)glycerol 3-phosphate + 1-(5'-Phosphoribosyl)-5-amino-4-imidazolecarboxamide + L-Glutamate (R04558, EC 4.3.2.10). Catalysed by imidazole glycerol-phosphate synthase: DEHA2A04488g.
(6) D-erythro-1-(Imidazol-4-yl)glycerol 3-phosphate => 3-(Imidazol-4-yl)-2-oxopropyl phosphate. D-erythro-1-(Imidazol-4-yl)glycerol 3-phosphate <=> 3-(Imidazol-4-yl)-2-oxopropyl phosphate + H2O (R03457, EC 4.2.1.19). Catalysed by imidazoleglycerol-phosphate dehydratase: DEHA2C15004g.
(7) 3-(Imidazol-4-yl)-2-oxopropyl phosphate => L-Histidinol phosphate. L-Histidinol phosphate + 2-Oxoglutarate <=> 3-(Imidazol-4-yl)-2-oxopropyl phosphate + L-Glutamate (R03243, EC 2.6.1.9). Catalysed by histidinol-phosphate aminotransferase: DEHA2F05742g.
(8) L-Histidinol phosphate => L-Histidinol. L-Histidinol phosphate + H2O <=> L-Histidinol + Orthophosphate (R03013, EC 3.1.3.15). Catalysed by histidinol-phosphatase (PHP family): DEHA2C13728g.
(9) L-Histidinol => L-Histidinal. L-Histidinol + NAD+ <=> L-Histidinal + NADH + H+ (R03012, EC 1.1.1.23). Catalysed by phosphoribosyl-ATP pyrophosphohydrolase / phosphoribosyl-AMP cyclohydrolase / histidinol dehydrogenase: DEHA2F09086g.
(10) L-Histidinal => L-Histidine. L-Histidinal + H2O + NAD+ <=> L-Histidine + NADH + H+ (R01163, EC 1.1.1.23). Catalysed by phosphoribosyl-ATP pyrophosphohydrolase / phosphoribosyl-AMP cyclohydrolase / histidinol dehydrogenase: DEHA2F09086g.

Lysine biosynthesis, AAA pathway, 2-oxoglutarate => 2-aminoadipate => lysine (module M00030, complete in this genome):
(1) 2-Oxoglutarate + Acetyl-CoA => (R)-2-Hydroxybutane-1,2,4-tricarboxylate. Acetyl-CoA + H2O + 2-Oxoglutarate <=> (R)-2-Hydroxybutane-1,2,4-tricarboxylate + CoA (R00271, EC 2.3.3.14). Catalysed by homocitrate synthase: DEHA2D13222g, DEHA2F08514g.
(2) (R)-2-Hydroxybutane-1,2,4-tricarboxylate => (Z)-But-1-ene-1,2,4-tricarboxylate. (R)-2-Hydroxybutane-1,2,4-tricarboxylate <=> (Z)-But-1-ene-1,2,4-tricarboxylate + H2O (R03444, EC 4.2.1.-). Catalysed by homoaconitase: DEHA2E21824g.
(3) (Z)-But-1-ene-1,2,4-tricarboxylate => Homoisocitrate. Homoisocitrate <=> (Z)-But-1-ene-1,2,4-tricarboxylate + H2O (R04371, EC 4.2.1.36). Catalysed by homoaconitate hydratase: DEHA2F07238g.
(4) Homoisocitrate => 2-Oxoadipate. Homoisocitrate + NAD+ <=> 2-Oxoadipate + CO2 + NADH + H+ (R01934, EC 1.1.1.87). Catalysed by homoisocitrate dehydrogenase: DEHA2C16852g.
(5) 2-Oxoadipate <=> L-2-Aminoadipate. L-2-Aminoadipate + 2-Oxoglutarate <=> 2-Oxoadipate + L-Glutamate (R01939, EC 2.6.1.39). Catalysed by aromatic amino acid aminotransferase I / 2-aminoadipate transaminase: DEHA2A06886g.
(6) L-2-Aminoadipate => L-2-Aminoadipate adenylate. L-2-Aminoadipate + ATP <=> L-2-Aminoadipate adenylate + Diphosphate (R03098, EC 1.2.1.95). Catalysed by L-2-aminoadipate reductase: DEHA2D07964g.
(7) L-2-Aminoadipate adenylate => alpha-Aminoadipoyl-S-acyl enzyme. L-2-Aminoadipate adenylate + Holo-Lys2 <=> alpha-Aminoadipoyl-S-acyl enzyme + AMP (R04863, EC 1.2.1.95). Catalysed by L-2-aminoadipate reductase: DEHA2D07964g.
(8) alpha-Aminoadipoyl-S-acyl enzyme => L-2-Aminoadipate 6-semialdehyde. alpha-Aminoadipoyl-S-acyl enzyme + NADPH + H+ <=> L-2-Aminoadipate 6-semialdehyde + Holo-Lys2 + NADP+ (R04390, EC 1.2.1.95). Catalysed by L-2-aminoadipate reductase: DEHA2D07964g.
(9) L-2-Aminoadipate 6-semialdehyde => N6-(L-1,3-Dicarboxypropyl)-L-lysine. N6-(L-1,3-Dicarboxypropyl)-L-lysine + NADP+ + H2O <=> L-Glutamate + L-2-Aminoadipate 6-semialdehyde + NADPH + H+ (R02315, EC 1.5.1.10). Catalysed by saccharopine dehydrogenase (NADP+, L-glutamate forming): DEHA2F17424g.
(10) N6-(L-1,3-Dicarboxypropyl)-L-lysine => L-Lysine. N6-(L-1,3-Dicarboxypropyl)-L-lysine + NAD+ + H2O <=> L-Lysine + 2-Oxoglutarate + NADH + H+ (R00715, EC 1.5.1.7). Catalysed by saccharopine dehydrogenase (NAD+, L-lysine forming): DEHA2C07018g.

Tryptophan biosynthesis, chorismate => tryptophan (module M00023, complete in this genome):
(1) Chorismate => Anthranilate. Chorismate + Ammonia <=> Anthranilate + Pyruvate + H2O (R00985, EC 4.1.3.27). Catalysed by anthranilate synthase / indole-3-glycerol phosphate synthase: DEHA2B12034g; anthranilate synthase component I: DEHA2A07480g. Alternatively: Chorismate + L-Glutamine <=> Anthranilate + Pyruvate + L-Glutamate (R00986, EC 4.1.3.27). Catalysed by anthranilate synthase / indole-3-glycerol phosphate synthase: DEHA2B12034g; anthranilate synthase component I: DEHA2A07480g.
(2) Anthranilate => N-(5-Phospho-D-ribosyl)anthranilate. N-(5-Phospho-D-ribosyl)anthranilate + Diphosphate <=> Anthranilate + 5-Phospho-alpha-D-ribose 1-diphosphate (R01073, EC 2.4.2.18). Catalysed by anthranilate phosphoribosyltransferase: DEHA2G12914g.
(3) N-(5-Phospho-D-ribosyl)anthranilate <=> 1-(2-Carboxyphenylamino)-1-deoxy-D-ribulose 5-phosphate (R03509, EC 5.3.1.24). Catalysed by phosphoribosylanthranilate isomerase: DEHA2A13266g.
(4) 1-(2-Carboxyphenylamino)-1-deoxy-D-ribulose 5-phosphate => Indoleglycerol phosphate. 1-(2-Carboxyphenylamino)-1-deoxy-D-ribulose 5-phosphate <=> Indoleglycerol phosphate + CO2 + H2O (R03508, EC 4.1.1.48). Catalysed by anthranilate synthase / indole-3-glycerol phosphate synthase: DEHA2B12034g.
(5) Indoleglycerol phosphate => L-Tryptophan. L-Serine + Indoleglycerol phosphate <=> L-Tryptophan + D-Glyceraldehyde 3-phosphate + H2O (R02722, EC 4.2.1.20). Catalysed by tryptophan synthase: DEHA2D12320g.

Glycolysis, core module involving three-carbon compounds (module M00002, complete in this genome):
(1) Glycerone phosphate <=> D-Glyceraldehyde 3-phosphate. D-Glyceraldehyde 3-phosphate <=> Glycerone phosphate (R01015, EC 5.3.1.1). Catalysed by triosephosphate isomerase (TIM): DEHA2F06754g.
(2) D-Glyceraldehyde 3-phosphate <=> 3-Phospho-D-glyceroyl phosphate. D-Glyceraldehyde 3-phosphate + Orthophosphate + NAD+ <=> 3-Phospho-D-glyceroyl phosphate + NADH + H+ (R01061, EC 1.2.1.12). Catalysed by glyceraldehyde 3-phosphate dehydrogenase (phosphorylating): DEHA2F04796g.
(3) 3-Phospho-D-glyceroyl phosphate <=> 3-Phospho-D-glycerate. ATP + 3-Phospho-D-glycerate <=> ADP + 3-Phospho-D-glyceroyl phosphate (R01512, EC 2.7.2.3). Catalysed by phosphoglycerate kinase: DEHA2F15202g.
(4) 3-Phospho-D-glycerate <=> 2-Phospho-D-glycerate. 2-Phospho-D-glycerate <=> 3-Phospho-D-glycerate (R01518, EC 5.4.2.11). Catalysed by 2,3-bisphosphoglycerate-dependent phosphoglycerate mutase: DEHA2D12760g, DEHA2E21054g.
(5) 2-Phospho-D-glycerate <=> Phosphoenolpyruvate. 2-Phospho-D-glycerate <=> Phosphoenolpyruvate + H2O (R00658, EC 4.2.1.11). Catalysed by enolase 1/2/3: DEHA2D02112g, DEHA2G14058g.
(6) Phosphoenolpyruvate => Pyruvate. ATP + Pyruvate <=> ADP + Phosphoenolpyruvate (R00200, EC 2.7.1.40). Catalysed by pyruvate kinase: DEHA2D11044g.

Ornithine biosynthesis, glutamate => ornithine (module M00028, complete in this genome):
(1) L-Glutamate => N-Acetyl-L-glutamate. Acetyl-CoA + L-Glutamate <=> CoA + N-Acetyl-L-glutamate (R00259, EC 2.3.1.1). Catalysed by amino-acid N-acetyltransferase: DEHA2A04708g; glutamate N-acetyltransferase / amino-acid N-acetyltransferase: DEHA2F19382g.
(2) N-Acetyl-L-glutamate => N-Acetyl-L-glutamate 5-phosphate. ATP + N-Acetyl-L-glutamate <=> ADP + N-Acetyl-L-glutamate 5-phosphate (R02649, EC 2.7.2.8). Catalysed by N-acetyl-gamma-glutamyl-phosphate reductase / acetylglutamate kinase: DEHA2F10736g.
(3) N-Acetyl-L-glutamate 5-phosphate => N-Acetyl-L-glutamate 5-semialdehyde. N-Acetyl-L-glutamate 5-semialdehyde + Orthophosphate + NADP+ <=> N-Acetyl-L-glutamate 5-phosphate + NADPH + H+ (R03443, EC 1.2.1.38). Catalysed by N-acetyl-gamma-glutamyl-phosphate reductase / acetylglutamate kinase: DEHA2F10736g.
(4) N-Acetyl-L-glutamate 5-semialdehyde => N-Acetylornithine. N-Acetylornithine + 2-Oxoglutarate <=> N-Acetyl-L-glutamate 5-semialdehyde + L-Glutamate (R02283, EC 2.6.1.11). Catalysed by acetylornithine aminotransferase: DEHA2C09042g.
(5) N-Acetylornithine => L-Ornithine. N-Acetylornithine + L-Glutamate <=> L-Ornithine + N-Acetyl-L-glutamate (R02282, EC 2.3.1.35). Catalysed by glutamate N-acetyltransferase / amino-acid N-acetyltransferase: DEHA2F19382g.

Pentose phosphate pathway, non-oxidative phase, fructose-6P => ribose-5P (module M00007, complete in this genome):
(1) D-Fructose 6-phosphate + D-Glyceraldehyde 3-phosphate <=> D-Erythrose 4-phosphate + D-Xylulose 5-phosphate (R01067, EC 2.2.1.1). Catalysed by transketolase: DEHA2F03960g.
(2) D-Erythrose 4-phosphate + D-Fructose 6-phosphate <=> Sedoheptulose 7-phosphate + D-Glyceraldehyde 3-phosphate. Sedoheptulose 7-phosphate + D-Glyceraldehyde 3-phosphate <=> D-Erythrose 4-phosphate + D-Fructose 6-phosphate (R08575, EC 2.2.1.2). Catalysed by transaldolase: DEHA2F19932g.
(3) Sedoheptulose 7-phosphate + D-Glyceraldehyde 3-phosphate <=> D-Ribose 5-phosphate + D-Xylulose 5-phosphate (R01641, EC 2.2.1.1). Catalysed by transketolase: DEHA2F03960g.
(4) D-Xylulose 5-phosphate <=> D-Ribulose 5-phosphate. D-Ribulose 5-phosphate <=> D-Xylulose 5-phosphate (R01529, EC 5.1.3.1). Catalysed by ribulose-phosphate 3-epimerase: DEHA2F13618g.
(5) D-Ribulose 5-phosphate <=> D-Ribose 5-phosphate. D-Ribose 5-phosphate <=> D-Ribulose 5-phosphate (R01056, EC 5.3.1.6). Catalysed by ribose 5-phosphate isomerase A: DEHA2A09328g; ribose 5-phosphate isomerase B: DEHA2A12320g, DEHA2B12914g.

Citrate cycle, first carbon oxidation, oxaloacetate => 2-oxoglutarate (module M00010, complete in this genome):
(1) Oxaloacetate + Acetyl-CoA => Citrate. Citrate + CoA <=> Acetyl-CoA + H2O + Oxaloacetate (R00351, EC 2.3.3.1). Catalysed by citrate synthase: DEHA2F20394g.
(2) Citrate => Isocitrate. Citrate <=> cis-Aconitate + H2O (R01325, EC 4.2.1.3). Catalysed by aconitate hydratase: DEHA2E02266g. Then: Isocitrate <=> cis-Aconitate + H2O (R01900, EC 4.2.1.3). Catalysed by aconitate hydratase: DEHA2E02266g. Alternatively: Citrate <=> Isocitrate (R01324, EC 4.2.1.3). Catalysed by aconitate hydratase: DEHA2E02266g.
(3) Isocitrate => 2-Oxoglutarate. Isocitrate + NADP+ <=> Oxalosuccinate + NADPH + H+ (R01899, EC 1.1.1.42). Catalysed by isocitrate dehydrogenase: DEHA2E10692g, DEHA2E22748g. Then: Oxalosuccinate <=> 2-Oxoglutarate + CO2 (R00268, EC 1.1.1.42). Catalysed by isocitrate dehydrogenase: DEHA2E10692g, DEHA2E22748g. Alternatively: Isocitrate + NADP+ <=> 2-Oxoglutarate + CO2 + NADPH + H+ (R00267, EC 1.1.1.42). Catalysed by isocitrate dehydrogenase: DEHA2E10692g, DEHA2E22748g. Alternatively: Isocitrate + NAD+ <=> 2-Oxoglutarate + CO2 + NADH + H+ (R00709, EC 1.1.1.41). Catalysed by isocitrate dehydrogenase (NAD+): DEHA2C10758g, DEHA2G05786g.

Serine biosynthesis, glycerate-3P => serine (module M00020, complete in this genome):
(1) 3-Phospho-D-glycerate <=> 3-Phosphonooxypyruvate. 3-Phospho-D-glycerate + NAD+ <=> 3-Phosphonooxypyruvate + NADH + H+ (R01513, EC 1.1.1.95). Catalysed by D-3-phosphoglycerate dehydrogenase / 2-oxoglutarate reductase: DEHA2B11000g.
(2) 3-Phosphonooxypyruvate <=> O-Phospho-L-serine. O-Phospho-L-serine + 2-Oxoglutarate <=> 3-Phosphonooxypyruvate + L-Glutamate (R04173, EC 2.6.1.52). Catalysed by phosphoserine aminotransferase: DEHA2F02200g.
(3) O-Phospho-L-serine => L-Serine. O-Phospho-L-serine + H2O <=> L-Serine + Orthophosphate (R00582, EC 3.1.3.3). Catalysed by phosphoserine phosphatase: DEHA2G03850g.

Phenylalanine biosynthesis, chorismate => phenylpyruvate => phenylalanine (module M00024, complete in this genome):
(1) Chorismate <=> Prephenate (R01715, EC 5.4.99.5). Catalysed by chorismate mutase: DEHA2F24530g.
(2) Prephenate => Phenylpyruvate. Prephenate <=> Phenylpyruvate + H2O + CO2 (R01373, EC 4.2.1.51). Catalysed by prephenate dehydratase: DEHA2F17688g.
(3) Phenylpyruvate => L-Phenylalanine. L-Phenylalanine + 2-Oxoglutarate <=> Phenylpyruvate + L-Glutamate (R00694, EC 2.6.1.1, 2.6.1.5, 2.6.1.57, 2.6.1.9). Catalysed by histidinol-phosphate aminotransferase: DEHA2F05742g; aromatic amino acid aminotransferase I / 2-aminoadipate transaminase: DEHA2A06886g; aspartate aminotransferase, cytoplasmic: DEHA2B02288g, DEHA2B03014g, DEHA2E03630g; aspartate aminotransferase, mitochondrial: DEHA2C05236g.

Tyrosine biosynthesis, chorismate => HPP => tyrosine (module M00025, complete in this genome):
(1) Chorismate => Prephenate. Reaction R01715 (DEHA2F24530g), as in step 1 of module M00024.
(2) Prephenate => 3-(4-Hydroxyphenyl)pyruvate. Prephenate + NADP+ <=> 3-(4-Hydroxyphenyl)pyruvate + CO2 + NADPH + H+ (R01730, EC 1.3.1.13). Catalysed by prephenate dehydrogenase (NADP+): DEHA2G18414g.
(3) 3-(4-Hydroxyphenyl)pyruvate => L-Tyrosine. L-Tyrosine + 2-Oxoglutarate <=> 3-(4-Hydroxyphenyl)pyruvate + L-Glutamate (R00734, EC 2.6.1.1, 2.6.1.5, 2.6.1.57, 2.6.1.9). Catalysed by histidinol-phosphate aminotransferase: DEHA2F05742g; aromatic amino acid aminotransferase I / 2-aminoadipate transaminase: DEHA2A06886g; aspartate aminotransferase, cytoplasmic: DEHA2B02288g, DEHA2B03014g, DEHA2E03630g; aspartate aminotransferase, mitochondrial: DEHA2C05236g.

Proline biosynthesis, glutamate => proline (module M00015, complete in this genome):
(1) L-Glutamate => L-Glutamyl 5-phosphate. ATP + L-Glutamate <=> ADP + L-Glutamyl 5-phosphate (R00239, EC 2.7.2.11). Catalysed by glutamate 5-kinase: DEHA2A13838g.
(2) L-Glutamyl 5-phosphate => L-Glutamate 5-semialdehyde. L-Glutamate 5-semialdehyde + Orthophosphate + NADP+ <=> L-Glutamyl 5-phosphate + NADPH + H+ (R03313, EC 1.2.1.41). Catalysed by glutamate-5-semialdehyde dehydrogenase: DEHA2F02728g.
(3) L-Glutamate 5-semialdehyde => (S)-1-Pyrroline-5-carboxylate. L-Glutamate 5-semialdehyde <=> (S)-1-Pyrroline-5-carboxylate + H2O (R03314). Non-enzymatic.
(4) (S)-1-Pyrroline-5-carboxylate => L-Proline. L-Proline + NADP+ <=> (S)-1-Pyrroline-5-carboxylate + NADPH + H+ (R01251, EC 1.5.1.2). Catalysed by pyrroline-5-carboxylate reductase: DEHA2F06182g.

Arginine biosynthesis, ornithine => arginine (module M00844, complete in this genome):
(1) Carbamoyl phosphate + L-Ornithine => L-Citrulline. Carbamoyl phosphate + L-Ornithine <=> Orthophosphate + L-Citrulline (R01398, EC 2.1.3.3). Catalysed by ornithine carbamoyltransferase: DEHA2A06292g, DEHA2D03520g.
(2) L-Citrulline + L-Aspartate => N-(L-Arginino)succinate. ATP + L-Citrulline + L-Aspartate <=> AMP + Diphosphate + N-(L-Arginino)succinate (R01954, EC 6.3.4.5). Catalysed by argininosuccinate synthase: DEHA2B02420g.
(3) N-(L-Arginino)succinate => L-Arginine + Fumarate. N-(L-Arginino)succinate <=> Fumarate + L-Arginine (R01086, EC 4.3.2.1). Catalysed by argininosuccinate lyase: DEHA2C13662g.

Cysteine biosynthesis, homocysteine + serine => cysteine (module M00338, complete in this genome):
(1) L-Serine + L-Homocysteine => L-Cystathionine. L-Serine + L-Homocysteine <=> L-Cystathionine + H2O (R01290, EC 4.2.1.22). Catalysed by cystathionine beta-synthase: DEHA2C14586g.
(2) L-Cystathionine => L-Cysteine. L-Cystathionine + H2O <=> L-Cysteine + Ammonia + 2-Oxobutanoate (R01001, EC 4.4.1.1). Catalysed by cystathionine gamma-lyase: DEHA2C15686g.

Formaldehyde assimilation, ribulose monophosphate pathway (module M00345, partly present):
(1) D-Ribulose 5-phosphate + Formaldehyde <=> D-arabino-Hex-3-ulose 6-phosphate. Reaction R05338. No gene is listed for this step.
(2) D-arabino-Hex-3-ulose 6-phosphate <=> D-Fructose 6-phosphate. Reaction R05339. No gene is listed for this step.
(3) D-Fructose 6-phosphate <=> D-Fructose 1,6-bisphosphate. ATP + D-Fructose 6-phosphate <=> ADP + D-Fructose 1,6-bisphosphate (R00756, EC 2.7.1.11). Catalysed by 6-phosphofructokinase 1: DEHA2D10186g, DEHA2G20768g.
(4) D-Fructose 1,6-bisphosphate <=> D-Glyceraldehyde 3-phosphate. D-Fructose 1,6-bisphosphate <=> Glycerone phosphate + D-Glyceraldehyde 3-phosphate (R01068, EC 4.1.2.13). Catalysed by fructose-bisphosphate aldolase, class II: DEHA2D17798g.

Further reactions:
- Phosphoenolpyruvate + D-Erythrose 4-phosphate => 2-Dehydro-3-deoxy-D-arabino-heptonate 7-phosphate. Phosphoenolpyruvate + D-Erythrose 4-phosphate + H2O <=> 2-Dehydro-3-deoxy-D-arabino-heptonate 7-phosphate + Orthophosphate (R01826, EC 2.5.1.54). Catalysed by 3-deoxy-7-phosphoheptulonate synthase: DEHA2A04774g, DEHA2D14894g, DEHA2G08822g.
- 3-Dehydroquinate => 3-Dehydroshikimate. 3-Dehydroquinate <=> 3-Dehydroshikimate + H2O (R03084, EC 4.2.1.10). Catalysed by 3-dehydroquinate dehydratase II: DEHA2F23584g.
- 5-O-(1-Carboxyvinyl)-3-phosphoshikimate => Chorismate. 5-O-(1-Carboxyvinyl)-3-phosphoshikimate <=> Chorismate + Orthophosphate (R01714, EC 4.2.3.5). Catalysed by chorismate synthase: DEHA2E03784g.
- L-Threonine => 2-Oxobutanoate. L-Threonine <=> 2-Oxobutanoate + Ammonia (R00996, EC 4.3.1.19). Catalysed by threonine dehydratase: DEHA2F02244g; L-serine/L-threonine ammonia-lyase: DEHA2A02090g, DEHA2D01738g.
- L-Methionine => S-Adenosyl-L-methionine. Orthophosphate + Diphosphate + S-Adenosyl-L-methionine <=> ATP + L-Methionine + H2O (R00177, EC 2.5.1.6). Catalysed by S-adenosylmethionine synthetase: DEHA2E14212g.
- L-Arginine => L-Ornithine + Urea. L-Arginine + H2O <=> L-Ornithine + Urea (R00551, EC 3.5.3.1). Catalysed by arginase: DEHA2G24706g.
- O-Phospho-L-homoserine => L-Threonine. O-Phospho-L-homoserine + H2O <=> L-Threonine + Orthophosphate (R01466, EC 4.2.3.1). Catalysed by threonine synthase: DEHA2F18986g.
- D-erythro-3-Methylmalate => 2-Oxobutanoate. 2-Oxobutanoate + CO2 + NADH + H+ <=> D-erythro-3-Methylmalate + NAD+ (R00994, EC 1.1.1.85). Catalysed by 3-isopropylmalate dehydrogenase: DEHA2G10978g.
- L-Arogenate => L-Phenylalanine. L-Arogenate <=> L-Phenylalanine + H2O + CO2 (R00691, EC 4.2.1.51). Catalysed by prephenate dehydratase: DEHA2F17688g.
- O-Acetyl-L-serine + Hydrogen sulfide => L-Cysteine. O-Acetyl-L-serine + Hydrogen sulfide <=> L-Cysteine + Acetate (R00897, EC 2.5.1.47). Catalysed by cysteine synthase: DEHA2B04004g, DEHA2F16236g; O-acetylhomoserine/O-acetylserine sulfhydrylase: DEHA2F06094g.
- D-Ribose 5-phosphate => 5-Phospho-alpha-D-ribose 1-diphosphate. ATP + D-Ribose 5-phosphate <=> AMP + 5-Phospho-alpha-D-ribose 1-diphosphate (R01049, EC 2.7.6.1). Catalysed by ribose-phosphate pyrophosphokinase: DEHA2B08096g, DEHA2C10010g, DEHA2D17908g, DEHA2G03498g.
- Pyruvate => Oxaloacetate. ATP + Pyruvate + HCO3- <=> ADP + Orthophosphate + Oxaloacetate (R00344, EC 6.4.1.1). Catalysed by pyruvate carboxylase: DEHA2C09306g.
- 3-Methyl-2-oxobutanoic acid => alpha-Isopropylmalate. alpha-Isopropylmalate + CoA <=> Acetyl-CoA + 3-Methyl-2-oxobutanoic acid + H2O (R01213, EC 2.3.3.13). Catalysed by 2-isopropylmalate synthase: DEHA2A13156g, DEHA2B13288g.
- alpha-Isopropylmalate => (2R,3S)-3-Isopropylmalate. (2R,3S)-3-Isopropylmalate <=> alpha-Isopropylmalate (R10170, EC 4.2.1.33). Catalysed by 3-isopropylmalate dehydratase: DEHA2C11660g.
- (2R,3S)-3-Isopropylmalate => 4-Methyl-2-oxopentanoate. (2R,3S)-3-Isopropylmalate + NAD+ <=> 4-Methyl-2-oxopentanoate + CO2 + NADH + H+ (R10052, EC 1.1.1.85). Catalysed by 3-isopropylmalate dehydrogenase: DEHA2G10978g.
- L-Aspartate <=> Oxaloacetate. L-Aspartate + 2-Oxoglutarate <=> Oxaloacetate + L-Glutamate (R00355, EC 2.6.1.1). Catalysed by aspartate aminotransferase, cytoplasmic: DEHA2B02288g, DEHA2B03014g, DEHA2E03630g; aspartate aminotransferase, mitochondrial: DEHA2C05236g.
- L-Aspartate => L-Asparagine. ATP + L-Aspartate + L-Glutamine + H2O <=> AMP + Diphosphate + L-Asparagine + L-Glutamate (R00578, EC 6.3.5.4). Catalysed by asparagine synthase (glutamine-hydrolysing): DEHA2B09680g.
- L-Glutamate => L-Glutamine. ATP + L-Glutamate + Ammonia <=> ADP + Orthophosphate + L-Glutamine (R00253, EC 6.3.1.2). Catalysed by glutamine synthetase: DEHA2G19140g.
- L-Threonine <=> Glycine. L-Threonine <=> Glycine + Acetaldehyde (R00751, EC 4.1.2.48). Catalysed by threonine aldolase: DEHA2B14784g, DEHA2G22550g.
- Glycine <=> L-Serine. 5,10-Methylenetetrahydrofolate + Glycine + H2O <=> Tetrahydrofolate + L-Serine (R00945, EC 2.1.2.1). Catalysed by glycine hydroxymethyltransferase: DEHA2E06600g.
- L-Serine => Pyruvate. L-Serine <=> Pyruvate + Ammonia (R00220, EC 4.3.1.17, 4.3.1.19). Catalysed by threonine dehydratase: DEHA2F02244g; L-serine/L-threonine ammonia-lyase: DEHA2A02090g, DEHA2D01738g.
- L-2-Aminoadipate => L-2-Aminoadipate 6-semialdehyde. L-2-Aminoadipate 6-semialdehyde + NADP+ + AMP + Diphosphate <=> L-2-Aminoadipate + NADPH + H+ + ATP (R11679, EC 1.2.1.95). Catalysed by L-2-aminoadipate reductase: DEHA2D07964g.
- 2-Oxoglutarate <=> L-Glutamate. L-Alanine + 2-Oxoglutarate <=> Pyruvate + L-Glutamate (R00258, EC 2.6.1.2). Catalysed by alanine transaminase: DEHA2B08382g.
- (S)-1-Pyrroline-5-carboxylate => L-Proline. L-Proline + NAD+ <=> (S)-1-Pyrroline-5-carboxylate + NADH + H+ (R01248, EC 1.5.1.2). Catalysed by pyrroline-5-carboxylate reductase: DEHA2F06182g.
- O-Phospho-L-serine => L-Cysteine. O-Phospho-L-serine + Hydrogen sulfide <=> L-Cysteine + Orthophosphate (R07274, EC 2.5.1.47). Catalysed by cysteine synthase: DEHA2B04004g, DEHA2F16236g.
- L-Histidinol => L-Histidine. L-Histidinol + 2 NAD+ + H2O <=> L-Histidine + 2 NADH + 2 H+ (R01158, EC 1.1.1.23). Catalysed by phosphoribosyl-ATP pyrophosphohydrolase / phosphoribosyl-AMP cyclohydrolase / histidinol dehydrogenase: DEHA2F09086g.
- L-Leucine <=> 4-Methyl-2-oxopentanoate. L-Leucine + 2-Oxoglutarate <=> 4-Methyl-2-oxopentanoate + L-Glutamate (R01090, EC 2.6.1.42). Catalysed by branched-chain amino acid aminotransferase: DEHA2D06952g.

Other genes on the map:
- DEHA2G15642g: DEHA2G15642p [K00264; EC 1.4.1.14]

Modules complete in this genome:
- Valine/isoleucine biosynthesis, pyruvate => valine / 2-oxobutanoate => isoleucine (M00019)
- Serine biosynthesis, glycerate-3P => serine (M00020)
- Tryptophan biosynthesis, chorismate => tryptophan (M00023)
- Phenylalanine biosynthesis, chorismate => phenylpyruvate => phenylalanine (M00024)
- Tyrosine biosynthesis, chorismate => HPP => tyrosine (M00025)
- Histidine biosynthesis, PRPP => histidine (M00026)
- Ornithine biosynthesis, glutamate => ornithine (M00028)
- Lysine biosynthesis, AAA pathway, 2-oxoglutarate => 2-aminoadipate => lysine (M00030)
- Cysteine biosynthesis, homocysteine + serine => cysteine (M00338)
- Citrate cycle, first carbon oxidation, oxaloacetate => 2-oxoglutarate (M00010)
- Glycolysis, core module involving three-carbon compounds (M00002)
- PRPP biosynthesis, ribose-5P => PRPP (M00005)
- Lysine biosynthesis, 2-oxoglutarate => 2-oxoadipate (M00433)
- Pentose phosphate pathway, non-oxidative phase, fructose-6P => ribose-5P (M00007)
- Proline biosynthesis, glutamate => proline (M00015)
- Methionine biosynthesis, aspartate => homoserine => methionine (M00017)
- Threonine biosynthesis, aspartate => homoserine => threonine (M00018)
- Isoleucine biosynthesis, threonine => 2-oxobutanoate => isoleucine (M00570)
- Leucine biosynthesis, 2-oxoisovalerate => 2-oxoisocaproate (M00432)
- Arginine biosynthesis, ornithine => arginine (M00844)
